One subsystem of blankName (saracardoso/Metabolic_Models), a genome-scale metabolic model of Homo sapiens: 4034 reactions and 586 genes (part 9 of 21).

1306. MAR05124
   glycine [cytosol] ⇌ glycine [mitochondria]
   Genes: SLC25A38
   Evidence: PMID 27476175

1307. MAR03848
   glycine [cytosol] ⇌ glycine [peroxisome]

1308. Transport of Glycine   via Proton Symport, Reversible, Lysosomal, EC 2.7.1.31
   glycine [lysosome] + H+ [lysosome] ⇌ glycine [cytosol] + H+ [cytosol]
   Genes: SLC36A1
   Evidence: PMID 11390972, 11959859

1309. Secretion of Glycine  via Secretory Vesicle (ATP Driven)
   ATP [cytosol] + glycine [cytosol] + H2O [cytosol] → ADP [cytosol] + glycine [extracellular] + H+ [cytosol] + Pi [cytosol]
   Genes: SLC32A1
   Evidence: PMID 12750892, 15383652 Closed in the default model.

1310. Hydrolysis of Glycylsarcosine for Uptake
   H2O + Glycylsarcosine ⇌ glycine + sarcosine  (cytosol)
   Genes: TPP1
   Evidence: PMID 6746633, 4778946, 7171621, 3293467

1311. Hydrolysis of Prolylglycine
   H2O + Glycylproline ⇌ glycine + proline  (cytosol)
   Genes: PEPD
   Evidence: PMID 14580160, 2317925, 18340504

1312. MAR04982
   sarcosine [cytosol] ⇌ sarcosine [extracellular]
   Evidence: PMID 11004451, 4684694, 5096515, 7388024

1313. MAR08731
   sarcosine [cytosol] → sarcosine [mitochondria] Closed in the default model.

1314. MAR03850
   sarcosine [cytosol] → sarcosine [peroxisome] Closed in the default model.

1315. MAR05794
   Na+ [extracellular] + threonine [extracellular] + valine [cytosol] → Na+ [cytosol] + threonine [cytosol] + valine [extracellular]
   Genes: SLC7A6
   Evidence: PMID 14770309, 14770310 Closed in the default model.

1316. MAR05117
   threonine [cytosol] → threonine [mitochondria]
   Evidence: PMID 911815, 12930836, 16288981 Closed in the default model.

1317. MAR05529
   tryptophan [cytosol] + valine [extracellular] → tryptophan [extracellular] + valine [cytosol]
   Genes: SLC7A5 or ABCA1
   Evidence: PMID 14770309, 14770310 Closed in the default model.

1318. MAR05668
   Na+ [extracellular] + tryptophan [extracellular] + tyrosine [cytosol] → Na+ [cytosol] + tryptophan [cytosol] + tyrosine [extracellular]
   Genes: SLC7A6 or SLC7A5
   Evidence: PMID 14770309, 14770310 Closed in the default model.

1319. MAR05697
   Na+ [extracellular] + tryptophan [cytosol] + tyrosine [extracellular] → Na+ [cytosol] + tryptophan [extracellular] + tyrosine [cytosol]
   Genes: SLC7A6
   Evidence: PMID 14770309, 14770310 Closed in the default model.

1320. Transport of L-Tryptophan by Atb0 Transporter
   chloride [extracellular] + 2 Na+ [extracellular] + tryptophan [extracellular] → chloride [cytosol] + 2 Na+ [cytosol] + tryptophan [cytosol]
   Genes: SLC6A14
   Evidence: PMID 18195088 Closed in the default model.

1321. MAR05772
   Na+ [extracellular] + tryptophan [cytosol] + valine [extracellular] → Na+ [cytosol] + tryptophan [extracellular] + valine [cytosol]
   Genes: SLC7A6
   Evidence: PMID 14770309, 14770310 Closed in the default model.

1322. Transport of 3-Hydroxy-L-Kynurenine
   tryptophan [cytosol] + 3-hydroxy-L-kynurenine [extracellular] ⇌ 3-hydroxy-L-kynurenine [cytosol] + tryptophan [extracellular]
   Genes: SLC7A5

1323. Tyrptophan Transport by B0At3
   chloride [extracellular] + Na+ [extracellular] + tryptophan [extracellular] → chloride [cytosol] + Na+ [cytosol] + tryptophan [cytosol]
   Genes: CLTRN and SLC6A18 Closed in the default model.

1324. MAR05919
   lysine [extracellular] + valine [cytosol] → lysine [cytosol] + valine [extracellular]
   Genes: SLC7A9 and SLC7A6 and SLC3A1
   Evidence: PMID 14770309, 14770310 Closed in the default model.

1325. MAR05774
   Na+ [extracellular] + tyrosine [cytosol] + valine [extracellular] → Na+ [cytosol] + tyrosine [extracellular] + valine [cytosol]
   Genes: SLC7A6
   Evidence: PMID 14770309, 14770310 Closed in the default model.

1326. Transport of L-Tyrosine by Atb0 Transporter
   chloride [extracellular] + 2 Na+ [extracellular] + tyrosine [extracellular] → chloride [cytosol] + 2 Na+ [cytosol] + tyrosine [cytosol]
   Genes: SLC6A14
   Evidence: PMID 18195088 Closed in the default model.

1327. MAR05946
   ornithine [extracellular] + tyrosine [cytosol] → ornithine [cytosol] + tyrosine [extracellular]
   Genes: SLC7A9 and SLC7A6 and SLC3A1
   Evidence: PMID 14770309, 14770310 Closed in the default model.

1328. Tyrosine Transport by B0At3
   chloride [extracellular] + Na+ [extracellular] + tyrosine [extracellular] → chloride [cytosol] + Na+ [cytosol] + tyrosine [cytosol]
   Genes: CLTRN and SLC6A18 Closed in the default model.

1329. MAR05099
   tyrosine [cytosol] + H+ [inner mitochondria] → H+ [mitochondria] + tyrosine [mitochondria]
   Evidence: PMID 12930836, 16288981, 911815, 10049700, 10574970, 11389679, 11557028, 11564694, 12824232, 14574404 Closed in the default model.

1330. Vesicular Transport
   tyrosine [cytosol] → tyrosine [mitochondria]
   Evidence: PMID 10049700, 10574970, 11389679, 11557028, 11564694, 12824232, 12930836, 14574404, 16288981, 911815 Closed in the default model.

1331. MAR05951
   ornithine [extracellular] + valine [cytosol] → ornithine [cytosol] + valine [extracellular]
   Genes: SLC7A9 and SLC7A6 and SLC3A1
   Evidence: PMID 14770309, 14770310 Closed in the default model.

1332. MAR09598
   chloride [extracellular] + 2 Na+ [extracellular] + valine [extracellular] → chloride [cytosol] + 2 Na+ [cytosol] + valine [cytosol]
   Genes: SLC6A9 or SLC6A14 Closed in the default model.

1333. MAR05967
   histidine [extracellular] + valine [cytosol] → histidine [cytosol] + valine [extracellular]
   Genes: SLC7A9 and SLC7A6 and SLC3A1
   Evidence: PMID 14770309, 14770310 Closed in the default model.

1334. Valine Transport by B0At3
   chloride [extracellular] + Na+ [extracellular] + valine [extracellular] → chloride [cytosol] + Na+ [cytosol] + valine [cytosol]
   Genes: CLTRN and SLC6A18 Closed in the default model.

1335. MAR05118
   valine [cytosol] + H+ [inner mitochondria] → H+ [mitochondria] + valine [mitochondria] Closed in the default model.

1336. Valine Reversible Mitochondrial Transport
   valine [cytosol] ⇌ valine [mitochondria]
   Evidence: PMID 11004451

1337. MAR05795
   homoserine [cytosol] + Na+ [extracellular] + threonine [extracellular] → homoserine [extracellular] + Na+ [cytosol] + threonine [cytosol]
   Genes: SLC7A6
   Evidence: PMID 14770309, 14770310 Closed in the default model.

1338. Transport of L-Threonine by Atb0 Transporter
   chloride [extracellular] + 2 Na+ [extracellular] + threonine [extracellular] → chloride [cytosol] + 2 Na+ [cytosol] + threonine [cytosol]
   Genes: SLC6A14
   Evidence: PMID 18195088 Closed in the default model.

1339. MAR05945
   ornithine [extracellular] + phenylalanine [cytosol] → ornithine [cytosol] + phenylalanine [extracellular]
   Genes: SLC7A9 and SLC7A6 and SLC3A1
   Evidence: PMID 14770309, 14770310 Closed in the default model.

1340. MAR05947
   cysteine [cytosol] + ornithine [extracellular] → cysteine [extracellular] + ornithine [cytosol]
   Genes: SLC7A9 and SLC7A6 and SLC3A1
   Evidence: PMID 14770309, 14770310 Closed in the default model.

1341. MAR05948
   leucine [cytosol] + ornithine [extracellular] → leucine [extracellular] + ornithine [cytosol]
   Genes: SLC7A9 and SLC7A6 and SLC3A1
   Evidence: PMID 14770309, 14770310 Closed in the default model.

1342. MAR05950
   asparagine [cytosol] + ornithine [extracellular] → asparagine [extracellular] + ornithine [cytosol]
   Genes: SLC7A9 and SLC7A6 and SLC3A1
   Evidence: PMID 14770309, 14770310 Closed in the default model.

1343. MAR05953
   homoserine [cytosol] + ornithine [extracellular] → homoserine [extracellular] + ornithine [cytosol]
   Genes: SLC7A9 and SLC7A6 and SLC3A1
   Evidence: PMID 14770309, 14770310 Closed in the default model.

1344. MAR05954
   isoleucine [cytosol] + ornithine [extracellular] → isoleucine [extracellular] + ornithine [cytosol]
   Genes: SLC7A9 and SLC7A6 and SLC3A1
   Evidence: PMID 14770309, 14770310 Closed in the default model.

1345. MAR05115
   phenylalanine [cytosol] + H+ [inner mitochondria] → H+ [mitochondria] + phenylalanine [mitochondria]

1346. MAR05116
   phenylalanine [mitochondria] + H+ [inner mitochondria] → H+ [mitochondria] + phenylalanine [cytosol] Closed in the default model.

1347. Transport of L-Kynurenine
   phenylalanine [cytosol] + kynurenine [extracellular] → kynurenine [cytosol] + phenylalanine [extracellular]
   Genes: SLC7A8 Closed in the default model.

1348. Transport of L-Kynurenine
   kynurenine [extracellular] ⇌ kynurenine [cytosol]
   Genes: SLC43A1 or SLC43A2

1349. Transport of Methyl-Histidine by System L Transport (Lat2), EC 3.1.1.4
   phenylalanine [cytosol] + 3-Methylhistidine [extracellular] → phenylalanine [extracellular] + 3-Methylhistidine [cytosol]
   Evidence: PMID 2506342 Closed in the default model.

1350. Transport of Methyl-Histidine by System N Transport, EC 3.1.1.4
   Na+ [cytosol] + 3-Methylhistidine [cytosol] ⇌ Na+ [extracellular] + 3-Methylhistidine [extracellular]
   Evidence: PMID 2506342

1351. Transport of Methyl-Histidine by System L Transport (Lat1), EC 3.1.1.4
   leucine [cytosol] + 3-Methylhistidine [extracellular] → leucine [extracellular] + 3-Methylhistidine [cytosol]
   Evidence: PMID 2506342 Closed in the default model.

1352. MAR05112
   methionine [cytosol] → methionine [mitochondria]
   Evidence: PMID 911815, 12930836, 16288981 Closed in the default model.

1353. MAR05916
   leucine [cytosol] + lysine [extracellular] → leucine [extracellular] + lysine [cytosol]
   Genes: SLC7A9 and SLC7A6 and SLC3A1
   Evidence: PMID 14770309, 14770310 Closed in the default model.

1354. MAR05109
   leucine [cytosol] + H+ [inner mitochondria] → H+ [mitochondria] + leucine [mitochondria] Closed in the default model.

1355. Transport of L-Leucine, Mitochondrial, EC 1.1.1.28
   leucine [cytosol] ⇌ leucine [mitochondria]
   Evidence: PMID 11004451

1356. Transport of 3, 4-Dihydroxy-L-Phenylalanine by Lat1 in Association with 4F2Hc, Across the Apical Surface of the Membranes
   L-dopa [extracellular] + leucine [cytosol] → L-dopa [cytosol] + leucine [extracellular]
   Genes: SLC7A5 and SLC3A2
   Evidence: PMID 19035290, 12634921, 11901210

1357. MAR08081
   L-dopa [cytosol] → L-dopa [extracellular]
   Genes: SLC16A10 Closed in the default model.

1358. Transport of L-Cystine in Exchange of L-Leucine by B0, +At Transporter
   cystine [extracellular] + leucine [cytosol] → cystine [cytosol] + leucine [extracellular]
   Genes: SLC7A9 and SLC3A1
   Evidence: PMID 10958334, 19184091, 18195088, 11546643 Closed in the default model.

1359. Hydrolysis of Leucylleucine
   H2O + Leucylleucine ⇌ 2 leucine  (cytosol)
   Genes: LAP3
   Evidence: PMID 1908238, 1931152

1360. Transport of L-Kynurenine, EC 5.1.3.1
   leucine [cytosol] + kynurenine [extracellular] → kynurenine [cytosol] + leucine [extracellular]
   Genes: SLC43A1 Closed in the default model.

1361. MAR06321
   H+ [cytosol] + lysine [mitochondria] → H+ [mitochondria] + lysine [cytosol]
   Genes: SLC25A15 or SLC25A2
   Evidence: PMID 14598172, 8132483 Closed in the default model.

1362. MAR05918
   asparagine [cytosol] + lysine [extracellular] → asparagine [extracellular] + lysine [cytosol]
   Genes: SLC7A9 and SLC7A6 and SLC3A1
   Evidence: PMID 14770309, 14770310 Closed in the default model.

1363. MAR05921
   homoserine [cytosol] + lysine [extracellular] → homoserine [extracellular] + lysine [cytosol]
   Genes: SLC7A9 and SLC7A6 and SLC3A1
   Evidence: PMID 14770309, 14770310 Closed in the default model.

1364. MAR08917
   lysine [extracellular] + Na+ [extracellular] → lysine [cytosol] + Na+ [cytosol]
   Genes: SLC22A5 or SLC6A14 Closed in the default model.

1365. MAR09596
   chloride [extracellular] + lysine [extracellular] + 2 Na+ [extracellular] → chloride [cytosol] + lysine [cytosol] + 2 Na+ [cytosol]
   Genes: SLC6A9 or SLC6A14 Closed in the default model.

1366. MAR05970
   histidine [extracellular] + isoleucine [cytosol] → histidine [cytosol] + isoleucine [extracellular]
   Genes: SLC7A9 and SLC7A6 and SLC3A1
   Evidence: PMID 14770309, 14770310 Closed in the default model.

1367. MAR05107
   isoleucine [cytosol] + H+ [inner mitochondria] → H+ [mitochondria] + isoleucine [mitochondria] Closed in the default model.

1368. Transport of Isoleucine, Mitochondrial, EC 1.1.1.42
   isoleucine [cytosol] ⇌ isoleucine [mitochondria]
   Evidence: PMID 11004451

1369. MAR05969
   histidine [extracellular] + homoserine [cytosol] → histidine [cytosol] + homoserine [extracellular]
   Genes: SLC7A9 and SLC7A6 and SLC3A1
   Evidence: PMID 14770309, 14770310 Closed in the default model.

1370. MAR06384
   H+ [cytosol] + histidine [extracellular] + Na+ [extracellular] → H+ [extracellular] + histidine [cytosol] + Na+ [cytosol]
   Genes: SLC38A5 or SLC38A2 or SLC6A14
   Evidence: PMID 12845534 Closed in the default model.

1371. MAR09593
   chloride [extracellular] + histidine [extracellular] + 2 Na+ [extracellular] → chloride [cytosol] + histidine [cytosol] + 2 Na+ [cytosol]
   Genes: SLC6A9 or SLC6A14 Closed in the default model.

1372. MAR05121
   cysteine [cytosol] → cysteine [mitochondria]
   Evidence: PMID 911815, 12930836, 16288981

1373. MAR05101
   glutamine [cytosol] + H+ [inner mitochondria] → glutamine [mitochondria] + H+ [mitochondria]
   Evidence: PMID 11004451, 2015813 Closed in the default model.

1374. MAR05102
   glutamine [mitochondria] + H+ [inner mitochondria] → glutamine [cytosol] + H+ [mitochondria] Closed in the default model.

1375. L-Glutamine Transport via Electroneutral Transporter
   glutamine [cytosol] → glutamine [mitochondria]

1376. MAR05096
   asparagine [cytosol] → asparagine [mitochondria]
   Evidence: PMID 11452978 Closed in the default model.

1377. Diffusion of Putriscine into the Endothelial Cells
   putrescine [extracellular] ⇌ putrescine [cytosol]
   Evidence: PMID 9505881, 11564949

1378. MAR04959
   putrescine [cytosol] ⇌ putrescine [mitochondria]
   Evidence: PMID 1526979

1379. MAR05113
   alanine [cytosol] → alanine [mitochondria]
   Genes: SFXN1
   Evidence: PMID 30442778

1380. MAR04790
   alanine [cytosol] → alanine [peroxisome] Closed in the default model.

1381. L-Alanine Reversible Transport via Proton Symport, Lysosomal
   alanine [lysosome] + H+ [lysosome] ⇌ alanine [cytosol] + H+ [cytosol]
   Genes: SLC36A1
   Evidence: PMID 11390972, 11959859

1382. Transport of L-Cystine in Exchange of L-Alanine by B0, +At Transporter
   alanine [cytosol] + cystine [extracellular] → alanine [extracellular] + cystine [cytosol]
   Genes: SLC7A9 and SLC3A1
   Evidence: PMID 10958334, 19184091, 18195088, 11546643 Closed in the default model.

1383. Transport of L-Oh-Proline by the Apical Imino Amino Acid Transporters in Kidney And Intestine
   chloride [extracellular] + 2 Na+ [extracellular] + trans-4-hydroxy-L-proline [extracellular] → chloride [cytosol] + 2 Na+ [cytosol] + trans-4-hydroxy-L-proline [cytosol]
   Genes: CLTRN and SLC6A20
   Evidence: PMID 19657969, 15632147, 18195088, 18400692, 19184091 Closed in the default model.

1384. Transport of Trans-4-Hydroxy-L-Proline
   trans-4-hydroxy-L-proline [extracellular] → trans-4-hydroxy-L-proline [mitochondria] Closed in the default model.

1385. MAR09601
   beta-alanine [extracellular] + chloride [extracellular] + 2 Na+ [extracellular] → beta-alanine [cytosol] + chloride [cytosol] + 2 Na+ [cytosol]
   Genes: SLC6A6 or SLC6A9 or SLC6A14 Closed in the default model.

1386. MAR07736
   ATP [cytosol] + 3 beta-alanine [cytosol] + H2O [cytosol] → ADP [cytosol] + 3 beta-alanine [extracellular] + H+ [cytosol] + Pi [cytosol]
   Genes: SLC32A1

1387. MAR04952
   beta-alanine [extracellular] → beta-alanine [cytosol]
   Evidence: PMID 10721894, 11787643, 12269802, 12504794, 16955229, 17401668, 18599538, 3132542, 487087, 551321, 6418146, 7731061, 8010975, 8382624, 8654117, 8899554, 911815, 917262 Closed in the default model.

1388. MAR04953
   beta-alanine [cytosol] → beta-alanine [mitochondria]
   Evidence: PMID 10721894, 11787643, 12269802, 12504794, 16955229, 17401668, 18599538, 3132542, 487087, 551321, 6418146, 7731061, 8010975, 8382624, 8654117, 8899554, 911815, 917262 Closed in the default model.

1389. B-Alanine Secretion via Secretory Vesicle (ATP Driven), EC 2.3.1.65
   ATP [cytosol] + beta-alanine [cytosol] + H2O [cytosol] → ADP [cytosol] + beta-alanine [extracellular] + H+ [cytosol] + Pi [cytosol]
   Genes: SLC32A1
   Evidence: PMID 12750892, 15383652 Closed in the default model.

1390. MAR09602
   beta-alanine [extracellular] + 2 chloride [extracellular] + 3 Na+ [extracellular] → beta-alanine [cytosol] + 2 chloride [cytosol] + 3 Na+ [cytosol]
   Genes: SLC6A12 Closed in the default model.

1391. Transport of Beta Alanine by Pat1 in Renal And Intestinal Cells
   beta-alanine [extracellular] + H+ [extracellular] → beta-alanine [cytosol] + H+ [cytosol]
   Genes: SLC36A1
   Evidence: PMID 17123464, 18400692, 11390972, 15345686, 18195088 Closed in the default model.

1392. MAR09603
   betaine [extracellular] + 2 chloride [extracellular] + 3 Na+ [extracellular] → betaine [cytosol] + 2 chloride [cytosol] + 3 Na+ [cytosol]
   Genes: SLC6A12 Closed in the default model.

1393. MAR09604
   4-aminobutyrate [extracellular] + 2 chloride [extracellular] + 3 Na+ [extracellular] → 4-aminobutyrate [cytosol] + 2 chloride [cytosol] + 3 Na+ [cytosol]
   Genes: SLC6A12 Closed in the default model.

1394. MAR07738
   3 4-aminobutyrate [cytosol] + ATP [cytosol] + H2O [cytosol] → 3 4-aminobutyrate [extracellular] + ADP [cytosol] + H+ [cytosol] + Pi [cytosol]
   Genes: SLC32A1

1395. MAR04691
   4-aminobutyrate [extracellular] + 2 Na+ [extracellular] → 4-aminobutyrate [cytosol] + 2 Na+ [cytosol]
   Genes: SLC6A13 or SLC6A12 or SLC6A11 or SLC6A1 Closed in the default model.

1396. MAR04692
   4-aminobutyrate [cytosol] ⇌ 4-aminobutyrate [mitochondria]

1397. GABA Secretion via Secretory Vesicle (ATP Driven)
   4-aminobutyrate [cytosol] + ATP [cytosol] + H2O [cytosol] → 4-aminobutyrate [extracellular] + ADP [cytosol] + H+ [cytosol] + Pi [cytosol]
   Genes: SLC32A1
   Evidence: PMID 12750892, 15383652 Closed in the default model.

1398. MAR08354
   4-aminobutyrate [extracellular] + H+ [extracellular] → 4-aminobutyrate [cytosol] + H+ [cytosol]
   Genes: SLC36A1 Closed in the default model.

1399. MAR09613
   4-aminobutyrate [extracellular] + chloride [extracellular] + 2 Na+ [extracellular] → 4-aminobutyrate [cytosol] + chloride [cytosol] + 2 Na+ [cytosol]
   Genes: SLC6A13 or SLC6A11 or SLC6A1 Closed in the default model.

1400. GABA Transport by Bgt
   4-aminobutyrate [extracellular] + chloride [extracellular] + Na+ [extracellular] → 4-aminobutyrate [cytosol] + chloride [cytosol] + Na+ [cytosol]
   Genes: SLC6A12 Closed in the default model.

1401. MAR09620
   chloride [extracellular] + choline [extracellular] + Na+ [extracellular] → chloride [cytosol] + choline [cytosol] + Na+ [cytosol]
   Genes: SLC5A7 Closed in the default model.

1402. MAR04954
   choline [cytosol] ⇌ choline [extracellular]
   Genes: SLC44A1 or SLC22A2 or SLC44A2 or SLC44A5 or SLC44A3 or SLC22A1 or SLC22A5 or SLC44A4
   Evidence: PMID 16636297, 18632827, 8707261

1403. MAR07734
   choline [extracellular] + Na+ [extracellular] → choline [cytosol] + Na+ [cytosol]
   Genes: SLC5A7 Closed in the default model.

1404. MAR08657
   choline [cytosol] → choline [mitochondria] Closed in the default model.

1405. MAR08361
   choline [cytosol] → choline [nucleus] Closed in the default model.

1406. MAR08524
   choline [cytosol] → choline [Golgi apparatus] Closed in the default model.

1407. MAR08526
   choline [cytosol] → choline [endoplasmic reticulum] Closed in the default model.

1408. Chloride Transport via Hydroxide Antiport (2:1), EC 2.7.3.2
   2 chloride [extracellular] + H2O [cytosol] → 2 chloride [cytosol] + H2O [extracellular]
   Genes: SLC26A6
   Evidence: PMID 12759755 Closed in the default model.

1409. Neurotransmitter:Sodium Symporter (Nss) Tcdb:2.A.22.3.3, EC 2.3.1.86
   chloride [extracellular] + Na+ [extracellular] + taurine [extracellular] → chloride [cytosol] + Na+ [cytosol] + taurine [cytosol]
   Genes: SLC6A6
   Evidence: PMID 12719981

1410. MAR04986
   taurine [cytosol] ⇌ taurine [peroxisome]
   Genes: SLC6A6

1411. MAR05452
   Na+ [cytosol] + taurine [cytosol] ⇌ Na+ [peroxisome] + taurine [peroxisome]
   Genes: SLC6A6

1412. Secretion of Taurine
   taurine [cytosol] → taurine [extracellular]
   Evidence: PMID 14992263

1413. MAR05451
   2 Na+ [extracellular] + taurine [extracellular] → 2 Na+ [cytosol] + taurine [cytosol]
   Genes: SLC6A6

1414. Transport of Taurine by Pat1
   H+ [extracellular] + taurine [extracellular] → H+ [cytosol] + taurine [cytosol]
   Genes: SLC36A1
   Evidence: PMID 19074966, 18195088, 18400692, 15345686, 17123464, 11416204 Closed in the default model.

1415. Transport of Guanidinoacetic Acid
   chloride [extracellular] + 2 Na+ [extracellular] + guanidinoacetate [extracellular] → chloride [cytosol] + guanidinoacetate [cytosol] + 2 Na+ [cytosol] Closed in the default model.

1416. Transport of Guanidinoacetic Acid
   guanidinoacetate [extracellular] ⇌ guanidinoacetate [cytosol]

1417. Transport of 3-Ureidopropionate
   chloride [extracellular] + 2 Na+ [extracellular] + 3-ureidopropionate [extracellular] → 3-ureidopropionate [cytosol] + chloride [cytosol] + 2 Na+ [cytosol] Closed in the default model.

1418. MAR04944
   formate [cytosol] → formate [mitochondria]
   Genes: SLC19A1
   Evidence: PMID 11300510, 16171773, 18288723, 3768436, 911815 Closed in the default model.

1419. MAR08871
   formate [cytosol] ⇌ formate [nucleus]

1420. MAR04942
   formate [cytosol] ⇌ formate [endoplasmic reticulum]
   Genes: SLC19A1
   Evidence: PMID 11300510, 16171773, 18288723, 3768436, 911815

1421. MAR06052
   (R)-3-hydroxybutanoate [cytosol] + butyrate [extracellular] → (R)-3-hydroxybutanoate [extracellular] + butyrate [cytosol]
   Genes: SLC16A8 or SLC16A6 or SLC16A7 or SLC16A3 or SLC16A1 or SLC16A4 or SLC16A5
   Evidence: PMID 12739169 Closed in the default model.

1422. Butyrate Transport by Smct1
   butyrate [extracellular] + Na+ [extracellular] → butyrate [cytosol] + Na+ [cytosol]
   Genes: SLC5A8 Closed in the default model.

1423. Butyrate Transport via Proton Symport, Reversible
   butyrate [extracellular] + H+ [extracellular] → butyrate [cytosol] + H+ [cytosol]
   Genes: SLC16A1
   Evidence: PMID 10510291, 11827462, 12739169, 7835905, 8476015, 9508842, 9649795, 9824713 Closed in the default model.

1424. MAR04977
   acetoacetate [cytosol] + H+ [cytosol] → acetoacetate [mitochondria] + H+ [mitochondria]
   Genes: SLC16A1
   Evidence: PMID 12739169, 18305372 Closed in the default model.

1425. Acetoacetate Intracellular Transport Unknown Mechanism, EC 2.3.1.16
   acetoacetate [cytosol] ⇌ acetoacetate [peroxisome]

1426. Pyruvate Transport by Smct1
   Na+ [extracellular] + pyruvate [extracellular] → Na+ [cytosol] + pyruvate [cytosol]
   Genes: SLC5A8 Closed in the default model.

1427. MAR05292
   acetate [cytosol] ⇌ acetate [mitochondria]
   Genes: SLC16A12 or SLC16A9 or SLC16A13
   Evidence: PMID 11004451, 911815

1428. MAR09679
   acetate [peroxisome] ⇌ acetate [cytosol]

1429. MAR08496
   acetate [cytosol] → acetate [Golgi apparatus]
   Genes: SLC16A12 or SLC16A9 or SLC16A13 Closed in the default model.

1430. Acetate Mitochondrial Transport via Proton Symport, EC 2.1.1.4
   acetate [cytosol] + H+ [cytosol] → acetate [mitochondria] + H+ [mitochondria]
   Evidence: PMID 10198029, 15755952 Closed in the default model.

1431. MAR05016
   (R)-3-hydroxybutanoate [cytosol] + H+ [cytosol] → (R)-3-hydroxybutanoate [mitochondria] + H+ [mitochondria]
   Genes: SLC16A1
   Evidence: PMID 12739169, 18305372 Closed in the default model.

1432. MAR05015
   (R)-3-hydroxybutanoate [mitochondria] + H+ [inner mitochondria] → (R)-3-hydroxybutanoate [cytosol] + H+ [mitochondria]

1433. Transport of L-2-Aminoadipate
   L-2-aminoadipate [extracellular] ⇌ L-2-aminoadipate [cytosol]

1434. MAR05442
   ATP [cytosol] + GSH [cytosol] + H2O [cytosol] → ADP [cytosol] + GSH [extracellular] + H+ [cytosol] + Pi [cytosol]
   Genes: ABCC5 Closed in the default model.

1435. MAR06231
   GSH [cytosol] + HCO3- [cytosol] + prostaglandin D2 [extracellular] → GSH [extracellular] + HCO3- [extracellular] + prostaglandin D2 [cytosol]
   Genes: SLCO2A1
   Evidence: PMID 11076394, 11076396, 14579113 Closed in the default model.

1436. MAR06236
   GSH [cytosol] + HCO3- [cytosol] + prostaglandin F2alpha [extracellular] → GSH [extracellular] + HCO3- [extracellular] + prostaglandin F2alpha [cytosol]
   Genes: SLCO2A1
   Evidence: PMID 11076394, 11076396, 14579113 Closed in the default model.

1437. MAR04940
   GSH [cytosol] + Pi [mitochondria] → GSH [mitochondria] + Pi [cytosol]
   Genes: SLC25A10
   Evidence: PMID 15845418, 16600197, 9639574 Closed in the default model.

1438. MAR09014
   GSH [cytosol] → GSH [peroxisome]

1439. MAR01035
   GSH [cytosol] ⇌ GSH [endoplasmic reticulum]

1440. Utilized Transport, EC 1.8.1.9
   GSH [cytosol] → GSH [extracellular]
   Evidence: PMID 15845416 Closed in the default model.

1441. MAR06131
   estrone 3-sulfate [extracellular] + HCO3- [cytosol] + S-glutathionyl-2-4-dinitrobenzene [cytosol] → estrone 3-sulfate [cytosol] + HCO3- [extracellular] + S-glutathionyl-2-4-dinitrobenzene [extracellular]
   Genes: SLCO1B1
   Evidence: PMID 14579113, 11076396 Closed in the default model.

1442. MAR06132
   estrone 3-sulfate [extracellular] + HCO3- [cytosol] + S-glutathionyl-ethacrynic acid [cytosol] → estrone 3-sulfate [cytosol] + HCO3- [extracellular] + S-glutathionyl-ethacrynic acid [extracellular]
   Genes: SLCO1B1
   Evidence: PMID 14579113, 11076396 Closed in the default model.

1443. MAR06248
   estrone 3-sulfate [extracellular] → estrone 3-sulfate [cytosol]
   Genes: SLCO2B1
   Evidence: PMID 12883891, 12856180, 11023036, 1554704, 18021224, 4553030, 793184, 8725559, 8781017, 12739169 Closed in the default model.

1444. MAR07946
   estrone 3-sulfate [extracellular] + 2 Na+ [extracellular] → estrone 3-sulfate [cytosol] + 2 Na+ [cytosol]
   Genes: SLC10A1 or SLC10A2 Closed in the default model.

1445. Estrone-Sulphate Transport by ABCa8
   ATP [cytosol] + estrone 3-sulfate [extracellular] + H2O [cytosol] → ADP [cytosol] + estrone 3-sulfate [cytosol] + H+ [cytosol] + Pi [cytosol]
   Genes: ABCA8 Closed in the default model.

1446. MAR08660
   cholate [extracellular] + 2 Na+ [extracellular] → cholate [cytosol] + 2 Na+ [cytosol]
   Genes: SLC10A1 or SLC10A2 Closed in the default model.

1447. MAR01666, EC 6.2.1.7
   cholate [mitochondria] → cholate [cytosol]
   Genes: SLC27A5 or SLC27A2
   Evidence: PMID 12543708

1448. MAR01679
   5beta-cholestane-3alpha,7alpha-diol [cytosol] → 5beta-cholestane-3alpha,7alpha-diol [mitochondria]
   Evidence: PMID 12543708 Closed in the default model.

1449. MAR01694, EC 2.3.1.176, 2.3.1.16
   3alpha,7alpha-dihydroxy-5beta-cholestanate [cytosol] → 3alpha,7alpha-dihydroxy-5beta-cholestanate [mitochondria]
   Genes: ACAA1 or HADHB or MYO5B or ACAA2
   Evidence: PMID 12543708 Closed in the default model.

1450. Lipid, Flip-Flop Intracellular Transport, EC 4.1.1.34
   3alpha,7alpha-dihydroxy-5beta-cholestanate [mitochondria] → 3alpha,7alpha-dihydroxy-5beta-cholestanate [peroxisome]
   Evidence: PMID 12840657 Closed in the default model.

1451. MAR01695
   3alpha,7alpha-dihydroxy-5beta-cholestanate [cytosol] → 3alpha,7alpha-dihydroxy-5beta-cholestanate [endoplasmic reticulum]
   Evidence: PMID 12543708 Closed in the default model.

1452. MAR01696
   3alpha,7alpha-dihydroxy-5beta-cholestanate [cytosol] + ATP [cytosol] + H2O [cytosol] → 3alpha,7alpha-dihydroxy-5beta-cholestanate [peroxisome] + ADP [cytosol] + H+ [cytosol] + Pi [cytosol]
   Genes: ABCD3
   Evidence: PMID 17173541 Closed in the default model.

1453. MAR01701
   25(R)DHCA-CoA [cytosol] ⇌ 25(R)DHCA-CoA [peroxisome]
   Evidence: PMID 12543708

1454. MAR01702
   25(R)DHCA-CoA [endoplasmic reticulum] + 2 ATP [endoplasmic reticulum] + 2 H2O [endoplasmic reticulum] → 25(R)DHCA-CoA [peroxisome] + 2 ADP [endoplasmic reticulum] + 2 H+ [endoplasmic reticulum] + 2 Pi [endoplasmic reticulum]
   Evidence: PMID 12543708, 17034878 Closed in the default model.

1455. MAR01717
   chenodeoxycholoyl-CoA [cytosol] ⇌ chenodeoxycholoyl-CoA [peroxisome]
   Evidence: PMID 10884298, 6469982

1456. MAR01725
   chenodeoxycholoyl-CoA [cytosol] → chenodeoxycholoyl-CoA [endoplasmic reticulum]
   Evidence: PMID 10884298, 6469982 Closed in the default model.

1457. MAR01744
   5beta-cholestan-3alpha,7alpha,12alpha,24(S)-tetrol [cytosol] → 5beta-cholestan-3alpha,7alpha,12alpha,24(S)-tetrol [mitochondria]
   Evidence: PMID 12543708 Closed in the default model.

1458. MAR01745
   5beta-cholestan-3alpha,7alpha,24(S)-triol [cytosol] → 5beta-cholestan-3alpha,7alpha,24(S)-triol [mitochondria]
   Evidence: PMID 12543708 Closed in the default model.

1459. MAR01752
   tetraHCA [mitochondria] → tetraHCA [cytosol]
   Evidence: PMID 12543708 Closed in the default model.

1460. MAR01753
   3,7,24THCA [mitochondria] → 3,7,24THCA [cytosol]
   Evidence: PMID 12543708 Closed in the default model.

1461. MAR01758
   25(R)TetraHCA-CoA [cytosol] → 25(R)TetraHCA-CoA [peroxisome]
   Evidence: PMID 12543708 Closed in the default model.

1462. MAR01759
   3,7,24THCA-CoA [cytosol] → 3,7,24THCA-CoA [peroxisome]
   Evidence: PMID 12543708 Closed in the default model.

1463. MAR01764
   27-hydroxycholesterol [cytosol] → 27-hydroxycholesterol [mitochondria] Closed in the default model.

1464. MAR01772
   5beta-cholestane-3alpha,7alpha,12alpha,26-tetrol [cytosol] → 5beta-cholestane-3alpha,7alpha,12alpha,26-tetrol [mitochondria]
   Evidence: PMID 12543708 Closed in the default model.

1465. MAR01774
   5beta-cholestane-3alpha,7alpha,26-triol [cytosol] → 5beta-cholestane-3alpha,7alpha,26-triol [mitochondria]
   Evidence: PMID 12543708 Closed in the default model.

1466. MAR01854
   chenodiol [cytosol] → chenodiol [endoplasmic reticulum]
   Evidence: PMID 15975683 Closed in the default model.

1467. MAR01857
   2 ATP [peroxisome] + 2 H2O [peroxisome] + taurocholate [peroxisome] → 2 ADP [peroxisome] + 2 H+ [peroxisome] + 2 Pi [peroxisome] + taurocholate [extracellular]
   Evidence: PMID 12663868, 14716480, 15209530, 15297262, 1599411, 17416343, 9068608 Closed in the default model.

1468. MAR01855
   Na+ [extracellular] + taurocholate [extracellular] → Na+ [cytosol] + taurocholate [cytosol]
   Genes: SLC10A1
   Evidence: PMID 6469982 Closed in the default model.

1469. Bile Acid Intracellular Transport, EC 6.2.1.5
   taurocholate [extracellular] → taurocholate [cytosol] Closed in the default model.

1470. Bile Acid Transport by ABCa8
   ATP [cytosol] + H2O [cytosol] + taurocholate [extracellular] → ADP [cytosol] + H+ [cytosol] + Pi [cytosol] + taurocholate [cytosol]
   Genes: ABCA8 Closed in the default model.

1471. MAR01861
   2 ATP [peroxisome] + 2 H2O [peroxisome] + taurochenodeoxycholate [peroxisome] → 2 ADP [peroxisome] + 2 H+ [peroxisome] + 2 Pi [peroxisome] + taurochenodeoxycholate [extracellular]
   Evidence: PMID 15297262, 17416343 Closed in the default model.

1472. Bile Acid Intracellular Transport, EC 4.2.1.17
   taurochenodeoxycholate [extracellular] → taurochenodeoxycholate [cytosol] Closed in the default model.

1473. MAR04271, EC 1.6.1.1, 1.6.1.2
   NADH [mitochondria] + NADP+ [mitochondria] + H+ [inner mitochondria] → H+ [mitochondria] + NAD+ [mitochondria] + NADPH [mitochondria]
   Genes: NNT
   Evidence: PMID 10216162, 12223207

1474. MAR00004
   1-acylglycerol-chylomicron pool [extracellular] → 1-acylglycerol-chylomicron pool [cytosol] Closed in the default model.

1475. MAR00015
   NEFA blood pool in → 0.0048 (10Z)-heptadecenoic acid + 0.0016 (11Z,14Z)-eicosadienoic acid + 0.0016 (11Z,14Z,17Z)-eicosatrienoic acid + 0.0001 (13Z)-eicosenoic acid + 0.0001 (13Z)-octadecenoic acid + 0.0001 (13Z,16Z)-docosadienoic acid + 0.0001 (4Z,7Z,10Z,13Z,16Z)-DPA + 0.0001 (6Z,9Z)-octadecadienoic acid + 0.0001 (6Z,9Z,12Z,15Z,18Z)-TPA + 0.0001 (6Z,9Z,12Z,15Z,18Z,21Z)-THA + 0.0001 (7Z)-octadecenoic acid + 0.0001 (7Z)-tetradecenoic acid + 0.0001 (9E)-tetradecenoic acid + 0.0001 (9Z,12Z,15Z,18Z)-TTA + 0.0001 (9Z,12Z,15Z,18Z,21Z)-TPA + 0.0001 10,13,16,19-docosatetraenoic acid + 0.0001 10,13,16-docosatriynoic acid + 0.0001 12,15,18,21-tetracosatetraenoic acid + 0.0001 13,16,19-docosatrienoic acid + 0.0001 7-palmitoleic acid + 0.0001 8,11-eicosadienoic acid + 0.0001 9-eicosenoic acid + 0.0001 9-heptadecylenic acid + 0.0017 adrenic acid + 0.0137 arachidonate + 0.0007 behenic acid + 0.0005 cerotic acid + 0.0001 cis-cetoleic acid + 0.0002 cis-erucic acid + 0.0001 cis-gondoic acid + 0.0001 cis-vaccenic acid + 0.0046 DHA + 0.0025 dihomo-gamma-linolenate + 0.0019 DPA + 0.0011 eicosanoate + 0.0001 elaidate + 0.002 EPA + 0.0048 gamma-linolenate + 0.0001 henicosanoic acid + 0.0034 lauric acid + 0.0012 lignocerate + 0.071 linoleate + 0.0005 linolenate + 0.0056 margaric acid + 0.0005 mead acid + 0.0283 myristic acid + 0.0003 nervonic acid + 0.0001 nonadecylic acid + 0.3746 oleate + 0.0001 omega-3-arachidonic acid + 0.2949 palmitate + 0.0686 palmitolate + 0.003 pentadecylic acid + 0.0001 physeteric acid + 0.1031 stearate + 0.0001 stearidonic acid + 0.0002 tricosanoic acid + 0.0001 tridecylic acid + 0.0001 ximenic acid  (extracellular) Closed in the default model.

1476. MAR00240
   (10Z)-heptadecenoic acid [extracellular] → (10Z)-heptadecenoic acid [cytosol]
   Genes: SLC27A6 or FABP3 or SLC27A1 or CD36 or SLC27A3 or FABP2 or FABP1 or FABP7 or FABP5 or SLC27A4 or FABP6 or FABP4 or FABP12 or FABP9

1477. MAR00243
   (10Z)-heptadecenoic acid [cytosol] + ATP [cytosol] + H2O [cytosol] → (10Z)-heptadecenoic acid [extracellular] + ADP [cytosol] + H+ [cytosol] + Pi [cytosol]
   Genes: ABCA1 Closed in the default model.

1478. MAR00428
   (11Z,14Z)-eicosadienoic acid [extracellular] → (11Z,14Z)-eicosadienoic acid [cytosol]
   Genes: SLC27A6 or FABP3 or SLC27A1 or CD36 or SLC27A3 or FABP2 or FABP1 or FABP7 or FABP5 or SLC27A4 or FABP6 or FABP4 or FABP12 or FABP9

1479. MAR00431
   (11Z,14Z)-eicosadienoic acid [cytosol] + ATP [cytosol] + H2O [cytosol] → (11Z,14Z)-eicosadienoic acid [extracellular] + ADP [cytosol] + H+ [cytosol] + Pi [cytosol]
   Genes: ABCA1 Closed in the default model.

1480. MAR00380
   (11Z,14Z,17Z)-eicosatrienoic acid [extracellular] → (11Z,14Z,17Z)-eicosatrienoic acid [cytosol]
   Genes: SLC27A6 or FABP3 or SLC27A1 or CD36 or SLC27A3 or FABP2 or FABP1 or FABP7 or FABP5 or SLC27A4 or FABP6 or FABP4 or FABP12 or FABP9

1481. MAR00383
   (11Z,14Z,17Z)-eicosatrienoic acid [cytosol] + ATP [cytosol] + H2O [cytosol] → (11Z,14Z,17Z)-eicosatrienoic acid [extracellular] + ADP [cytosol] + H+ [cytosol] + Pi [cytosol]
   Genes: ABCA1 Closed in the default model.

1482. MAR00288
   (13Z)-eicosenoic acid [extracellular] → (13Z)-eicosenoic acid [cytosol]
   Genes: SLC27A6 or FABP3 or SLC27A1 or CD36 or SLC27A3 or FABP2 or FABP1 or FABP7 or FABP5 or SLC27A4 or FABP6 or FABP4 or FABP12 or FABP9

1483. MAR00291
   (13Z)-eicosenoic acid [cytosol] + ATP [cytosol] + H2O [cytosol] → (13Z)-eicosenoic acid [extracellular] + ADP [cytosol] + H+ [cytosol] + Pi [cytosol]
   Genes: ABCA1 Closed in the default model.

1484. MAR00254
   (13Z)-octadecenoic acid [extracellular] → (13Z)-octadecenoic acid [cytosol]
   Genes: SLC27A6 or FABP3 or SLC27A1 or CD36 or SLC27A3 or FABP2 or FABP1 or FABP7 or FABP5 or SLC27A4 or FABP6 or FABP4 or FABP12 or FABP9 Closed in the default model.

1485. MAR00257
   (13Z)-octadecenoic acid [cytosol] + ATP [cytosol] + H2O [cytosol] → (13Z)-octadecenoic acid [extracellular] + ADP [cytosol] + H+ [cytosol] + Pi [cytosol]
   Genes: ABCA1 Closed in the default model.

1486. MAR00432
   (13Z,16Z)-docosadienoic acid [extracellular] → (13Z,16Z)-docosadienoic acid [cytosol]
   Genes: SLC27A6 or FABP3 or SLC27A1 or CD36 or SLC27A3 or FABP2 or FABP1 or FABP7 or FABP5 or SLC27A4 or FABP6 or FABP4 or FABP12 or FABP9 Closed in the default model.

1487. MAR00435
   (13Z,16Z)-docosadienoic acid [cytosol] + ATP [cytosol] + H2O [cytosol] → (13Z,16Z)-docosadienoic acid [extracellular] + ADP [cytosol] + H+ [cytosol] + Pi [cytosol]
   Genes: ABCA1 Closed in the default model.

1488. MAR00424
   (4Z,7Z,10Z,13Z,16Z)-DPA [extracellular] → (4Z,7Z,10Z,13Z,16Z)-DPA [cytosol]
   Genes: SLC27A6 or FABP3 or SLC27A1 or CD36 or SLC27A3 or FABP2 or FABP1 or FABP7 or FABP5 or SLC27A4 or FABP6 or FABP4 or FABP12 or FABP9 Closed in the default model.

1489. MAR00427
   (4Z,7Z,10Z,13Z,16Z)-DPA [cytosol] + ATP [cytosol] + H2O [cytosol] → (4Z,7Z,10Z,13Z,16Z)-DPA [extracellular] + ADP [cytosol] + H+ [cytosol] + Pi [cytosol]
   Genes: ABCA1 Closed in the default model.

1490. MAR00274
   (6Z,9Z)-octadecadienoic acid [extracellular] → (6Z,9Z)-octadecadienoic acid [cytosol]
   Genes: SLC27A6 or FABP3 or SLC27A1 or CD36 or SLC27A3 or FABP2 or FABP1 or FABP7 or FABP5 or SLC27A4 or FABP6 or FABP4 or FABP12 or FABP9 Closed in the default model.

1491. MAR00277
   (6Z,9Z)-octadecadienoic acid [cytosol] + ATP [cytosol] + H2O [cytosol] → (6Z,9Z)-octadecadienoic acid [extracellular] + ADP [cytosol] + H+ [cytosol] + Pi [cytosol]
   Genes: ABCA1 Closed in the default model.

1492. MAR00420
   (6Z,9Z,12Z,15Z,18Z)-TPA [extracellular] → (6Z,9Z,12Z,15Z,18Z)-TPA [cytosol]
   Genes: SLC27A6 or FABP3 or SLC27A1 or CD36 or SLC27A3 or FABP2 or FABP1 or FABP7 or FABP5 or SLC27A4 or FABP6 or FABP4 or FABP12 or FABP9

1493. MAR00423
   (6Z,9Z,12Z,15Z,18Z)-TPA [cytosol] + ATP [cytosol] + H2O [cytosol] → (6Z,9Z,12Z,15Z,18Z)-TPA [extracellular] + ADP [cytosol] + H+ [cytosol] + Pi [cytosol]
   Genes: ABCA1 Closed in the default model.

Subsystem: Transport reactions